One subsystem of AGORA2 Lactobacillus paracasei subsp paracasei Lpp225, a genome-scale metabolic model of Lactobacillus paracasei subsp paracasei Lpp225, version 2.01: 24 reactions and 48 genes.
Reactions are grouped by the subsystem they have in other AGORA2 strains.

- ATP + 2-deoxy-D-ribose -> 2-deoxy-D-ribose 5-phosphate(2-) + ADP + H+ in the cytoplasm. Deoxyribokinase (EC 2.7.1.15), encoded by WP_016388429.1 or LPP225_RS03105.
- 2-deoxy-D-ribose 5-phosphate(2-) <-> Acetaldehyde + Glyceraldehyde 3-phosphate in the cytoplasm. 2-Deoxy-D-ribose-5-phosphate acetaldehyde-lyase (EC 4.1.2.4), encoded by LPP225_RS02865 or LPP225_RS08580 or WP_003563340.1 or WP_003586807.1.
- 2-Dehydro-3-deoxy-D-gluconate 6-phosphate <-> Glyceraldehyde 3-phosphate + Pyruvate in the cytoplasm. 2-dehydro-3-deoxy-D-gluconate-6-phosphate (EC 4.1.2.14), encoded by 1256225.3.1177_1.peg or 1256225.3.501_1.peg or 1256225.3.502_1.peg.
- alpha-D-Ribose 5-phosphate + D-xylulose 5-phosphate(2-) <-> Glyceraldehyde 3-phosphate + Sedoheptulose 7-phosphate in the cytoplasm. Transketolase (EC 2.2.1.1), encoded by 1256225.3.1723_43.peg or 1256225.3.1724_44.peg.
- D-Erythrose 4-phosphate + D-xylulose 5-phosphate(2-) <-> D-Fructose 6-phosphate + Glyceraldehyde 3-phosphate in the cytoplasm. Transketolase (EC 2.2.1.1), encoded by 1256225.3.1723_43.peg or 1256225.3.1724_44.peg.
- ATP + Sedoheptulose 7-phosphate -> ADP + H+ + Sedoheptulose 1,7-bisphosphate in the cytoplasm. ATPSedoheptulose 7-phosphate 1-phosphotransferase (EC 2.7.1.11), encoded by LPP225_RS12780 or LPP225_RS12075.
- Sedoheptulose 1,7-bisphosphate <-> Dihydroxyacetone phosphate + D-Erythrose 4-phosphate in the cytoplasm. Sedoheptulose 1,7-bisphosphate D-glyceraldehyde-3-phosphate-lyase (EC 4.1.2.13), encoded by LPP225_RS03585 or LPP225_RS03740 or LPP225_RS07020 or LPP225_RS00640 or LPP225_RS06100 or LPP225_RS10855.
- 2-Deoxy-D-ribose 1-phosphate <-> 2-deoxy-D-ribose 5-phosphate(2-) in the cytoplasm. 2-Deoxy-D-Ribose 1-Phosphate 1, 5-Phosphomutase Ec:5.4.2.7, encoded by WP_003577427.1 or LPP225_RS02870.
- beta-D-glucose 6-phosphate + NADP+ <-> 6-phospho-D-glucono-1,5-lactone + H+ + NADPH in the cytoplasm. beta-D-Glucose-6-phosphateNADP+ 1-oxoreductase (EC 1.1.1.49), encoded by 1256225.3.2609_46.peg.
- 6-phospho-D-glucono-1,5-lactone + H2O -> 6-Phospho-D-gluconate + H+ in the cytoplasm. 6-Phosphogluconolactonase (EC 3.1.1.31), encoded by 1256225.3.1832_32.peg.
- 6-Phospho-D-gluconate + NADP+ -> CO2 + NADPH + D-ribulose 5-phosphate(2-) in the cytoplasm. Phosphogluconate Dehydrogenase (EC 1.1.1.351, 1.1.1.44), encoded by 1256225.3.1556_18.peg or 1256225.3.686_18.peg.
- D-ribulose 5-phosphate(2-) <-> D-xylulose 5-phosphate(2-) in the cytoplasm. Ribulose 5-Phosphate 3-Epimerase (EC 5.1.3.1), encoded by WP_016388330.1 or LPP225_RS04765 or LPP225_RS01745 or WP_003575756.1.
- phosphate + D-xylulose 5-phosphate(2-) -> Acetyl phosphate + Glyceraldehyde 3-phosphate + H2O in the cytoplasm. D-Xylulose 5-phosphate D-glyceraldehyde-3-phosphate-lyase (EC 4.1.2.22), encoded by LPP225_RS06970 or LPP225_RS05875 or WP_016388253.1 or WP_003562849.1.
- alpha-D-Ribose 5-phosphate <-> D-ribulose 5-phosphate(2-) in the cytoplasm. Ribose-5-Phosphate Isomerase (EC 5.3.1.6), encoded by 1256225.3.504_39.peg.
- D-Glucose 6-phosphate + NADP+ -> 6-phospho-D-glucono-1,5-lactone + H+ + NADPH in the cytoplasm. glucose 6-phosphate dehydrogenase, encoded by 1256225.3.2609_46.peg.
- ATP + D-gluconate -> 6-Phospho-D-gluconate + ADP + H+ in the cytoplasm. gluconokinase (EC 2.7.1.12), encoded by LPP225_RS06715 or LPP225_RS06715.
- beta D-glucose + NAD+ <-> Gluconolactone + H+ + NADH in the cytoplasm. beta-D-Glucose:NAD+ 1-oxoreductase (EC 1.1.1.47), encoded by 1256225.3.2994_16.peg.
- beta D-glucose + NADP+ <-> Gluconolactone + H+ + NADPH in the cytoplasm. beta-D-Glucose:NADP+ 1-oxoreductase (EC 1.1.1.47), encoded by 1256225.3.2994_16.peg.
- Sedoheptulose + ATP <-> Sedoheptulose 1-phosphate + ADP + H+ in the cytoplasm. ATP:Sedoheptulose 1-Phosphotransferase (EC 2.7.1.3), encoded by LPP225_RS09860.
- alpha-D-Ribose 1-phosphate <-> alpha-D-Ribose 5-phosphate in the cytoplasm. Phosphopentomutase (EC 5.4.2.-, 5.4.2.2, 5.4.2.7), encoded by LPP225_RS02870 or WP_003577427.1 or LPP225_RS07200 or WP_003574310.1.
- ATP + alpha-D-Ribose 5-phosphate <-> AMP + H+ + 5-Phospho-alpha-D-ribose 1-diphosphate in the cytoplasm. Phosphoribosylpyrophosphate Synthetase (EC 2.7.6.1), encoded by LPP225_RS0114030 or LPP225_RS11810 or WP_003568380.1 or WP_003567718.1.
- ATP + D-ribose -> ADP + H+ + alpha-D-Ribose 5-phosphate in the cytoplasm. Ribokinase (EC 2.7.1.15), encoded by WP_016388429.1 or LPP225_RS03105.
- ATP + D-ribulose -> ADP + H+ + D-ribulose 5-phosphate(2-) in the cytoplasm. D-Ribulokinase (EC 2.7.1.47), encoded by LPP225_RS03055 or WP_016388436.1.
- ATP + D-xylulose -> ADP + H+ + D-xylulose 5-phosphate(2-) in the cytoplasm. Xylulokinase (EC 2.7.1.17), encoded by LPP225_RS03775 or LPP225_RS07025 or LPP225_RS03615.

Genes: WP_016388429.1, LPP225_RS03105, LPP225_RS02865, LPP225_RS08580, WP_003563340.1, WP_003586807.1, 1256225.3.1177_1.peg, 1256225.3.501_1.peg, 1256225.3.502_1.peg, LPP225_RS03585, LPP225_RS03740, LPP225_RS07020, LPP225_RS00640, LPP225_RS06100, LPP225_RS10855, 1256225.3.2609_46.peg, 1256225.3.1556_18.peg, 1256225.3.686_18.peg, LPP225_RS06715, 1256225.3.2994_16.peg, LPP225_RS09860, LPP225_RS12780, LPP225_RS12075, 1256225.3.1832_32.peg, LPP225_RS02870, WP_003577427.1, LPP225_RS07200, WP_003574310.1, LPP225_RS0114030, LPP225_RS11810, WP_003568380.1, WP_003567718.1, LPP225_RS03055, WP_016388436.1, WP_016388330.1, LPP225_RS04765, LPP225_RS01745, WP_003575756.1, 1256225.3.504_39.peg, 1256225.3.1723_43.peg, 1256225.3.1724_44.peg, LPP225_RS06970, LPP225_RS05875, WP_016388253.1, WP_003562849.1, LPP225_RS03775, LPP225_RS07025, LPP225_RS03615

Subsystem: Pentose phosphate pathway